Cardiolipin Biosynthesis CL(i-12:0/14:0/i-17:0/23:0) (SMP0310327)

Organism: Mus musculus
Category: Metabolite Pathway / Metabolic

Summary:
Cardiolipin (CL) is an important component of the inner mitochondrial membrane where it constitutes about 20% of the total lipid composition. It is essential for the optimal function of numerous enzymes that are involved in mitochondrial energy metabolism (Wikipedia). Cardiolipin biosynthesis occurs mainly in the mitochondria, but there also exists an alternative synthesis route for CDP-diacylglycerol that takes place in the endoplasmic reticulum. This second route may supplement this pathway. All membrane-localized enzymes are coloured dark green in the image. First, dihydroxyacetone phosphate (or glycerone phosphate) from glycolysis is used by the cytosolic enzyme glycerol-3-phosphate dehydrogenase [NAD(+)] to synthesize sn-glycerol 3-phosphate. Second, the mitochondrial outer membrane enzyme glycerol-3-phosphate acyltransferase esterifies an acyl-group to the sn-1 position of sn-glycerol 3-phosphate to form 1-acyl-sn-glycerol 3-phosphate (lysophosphatidic acid or LPA). Third, the enzyme 1-acyl-sn-glycerol-3-phosphate acyltransferase converts LPA into phosphatidic acid (PA or 1,2-diacyl-sn-glycerol 3-phosphate) by esterifying an acyl-group to the sn-2 position of the glycerol backbone. PA is then transferred to the inner mitochondrial membrane to continue cardiolipin synthesis. Fourth, magnesium-dependent phosphatidate cytidylyltransferase catalyzes the conversion of PA into CDP-diacylglycerol. Fifth, CDP-diacylglycerol--glycerol-3-phosphate 3-phosphatidyltransferase synthesizes phosphatidylglycerophosphate (PGP). Sixth, phosphatidylglycerophosphatase and protein-tyrosine phosphatase dephosphorylates PGP to form phosphatidylglycerol (PG). Last, cardiolipin synthase catalyzes the synthesis of cardiolipin by transferring a phosphatidyl group from a second CDP-diacylglycerol to PG. It requires a divalent metal cation cofactor.

Reactions among these elements:
1. Dihydroxyacetone phosphate + NADH => Glycerol 3-phosphate + NAD; enzyme: Glycerol-3-phosphate dehydrogenase [NAD(+)], cytoplasmic (Gpd1)
2. Isododecanoyl-CoA + Glycerol 3-phosphate => Coenzyme A + LysoPA(i-12:0/0:0); enzyme: Glycerol-3-phosphate acyltransferase

Proteins:
Glycerol-3-phosphate dehydrogenase [NAD(+)], cytoplasmic (Gpd1, P13707); Glycerol-3-phosphate dehydrogenase [NAD(+)], cytoplasmic (Gpd1, Q5DTS5); 1-Acyl-sn-glycerol-3-phosphate acyltransferase epsilon (Agpat5, Q9D1E8); 1-acyl-sn-glycerol-3-phosphate acyltransferase epsilon (Agpat5, Q8CGN6); Phosphatidate cytidylyltransferase 2 (Cds2, Q99L43); Phosphatidate cytidylyltransferase 2 (Cds2, Q6NSU1); CDP-diacylglycerol--glycerol-3-phosphate 3-phosphatidyltransferase, mitochondrial (Pgs1, Q8BHF7); CDP-diacylglycerol--glycerol-3-phosphate 3-phosphatidyltransferase, mitochondrial (Pgs1, Q8R4R7); Phosphatidylglycerophosphatase and protein-tyrosine phosphatase 1 (Ptpmt1, Q66GT5); Phosphatidylglycerophosphatase and protein-tyrosine phosphatase 1 (Ptpmt1, Q9D622); Glycerol-3-phosphate acyltransferase; Cardiolipin synthase

Genes in the diagram:
Gpam, Crls1

Metabolites:
Coenzyme A; Cytidine monophosphate; Cytidine triphosphate; Dihydroxyacetone phosphate; Glycerol 3-phosphate; Hydrogen Ion; Isododecanoyl-CoA; LysoPA(i-12:0/0:0); NAD; NADH; PG(16:0/16:0); Phosphate; Pyrophosphate; Tetradecanoyl-CoA ; Water

References:
PMID 3027100, PMID 3755721, PMID 3015943, PMID 1721057, PMID 16682971, PMID 16141072